AGORA2 Bacillus thuringiensis serovar pulsiensis BGSC 4CC1: Thiamine metabolism
Organism: Bacillus thuringiensis serovar pulsiensis BGSC 4CC1
15 reactions and 18 genes.

1. 4-amino-5-hydroxymethyl-2-methylpyrimidine synthetase (AHMMPS)
   5-amino-1-(5-phospho-D-ribosyl)imidazole + H2O => 4-Amino-5-hydroxymethyl-2-methylpyrimidine + glycolaldehyde + 0.5 O2 + phosphate  (cytosol)
   Genes: BTHUR0012_RS26015

2. hydroxymethylpyrimidine kinase (ATP) (HMPK1), EC 2.7.1.49
   4-Amino-5-hydroxymethyl-2-methylpyrimidine + ATP => 4-Amino-2-methyl-5-phosphomethylpyrimidine + ADP + H+  (cytosol)
   Genes: BTHUR0012_RS03840

3. phosphomethylpyrimidine kinase (PMPK), EC 2.7.4.7
   4-Amino-2-methyl-5-phosphomethylpyrimidine + ATP => 2-Methyl-4-amino-5-hydroxymethylpyrimidine diphosphate + ADP  (cytosol)
   Genes: 527028.3.1464_18.peg

4. thiamine-phosphate diphosphorylase (TMPPP), EC 2.5.1.3
   2-Methyl-4-amino-5-hydroxymethylpyrimidine diphosphate + 4-Methyl-5-(2-phosphoethyl)-thiazole + H+ => Diphosphate + Thiamin monophosphate  (cytosol)
   Genes: BTHUR0012_RS02025

5. Thiamine-phosphate diphosphorylase (TMPPP_1)
   2-Methyl-4-amino-5-hydroxymethylpyrimidine diphosphate + 4-Methyl-5-[2-(phosphonooxy)ethyl]-1,3-thiazole-2-carboxylate + 2 H+ <=> CO2 + Diphosphate + Thiamin monophosphate  (cytosol)
   Genes: 527028.3.717_5.peg

6. 4-amino-2-methyl-5-phosphomethylpyrimidine synthetase (AMPMS2)
   5-amino-1-(5-phospho-D-ribosyl)imidazole + H2O + NAD+ => 4-Amino-2-methyl-5-phosphomethylpyrimidine + 2 Formate + 3 H+ + NADH  (cytosol)

7. 4-amino-2-methyl-5-phosphomethylpyrimidine synthetase (AMPMS3)
   5-amino-1-(5-phospho-D-ribosyl)imidazole + S-Adenosyl-L-methionine => 4-Amino-2-methyl-5-phosphomethylpyrimidine + carbon monoxide + 5-Deoxyadenosine + Formate + 2 H+ + L-methionine  (cytosol)
   Genes: 527028.3.378_16.peg

8. Glycine oxidase (GLYO), EC 1.4.3.19
   Glycine + O2 => Hydrogen peroxide + Iminoglycine  (cytosol)
   Genes: 527028.3.1468.peg

9. Thiazole synthase (DXYTST)
   1-deoxy-D-xylulose 5-phosphate + Iminoglycine + Thiocarboxy-[ThiS protein] <=> 2-[(2R,5Z)-2-Carboxy-4-methylthiazol-5(2H)-ylidene]ethyl phosphate + 2 H2O + H+ + [ThiS protein]  (cytosol)
   Genes: 527028.3.1466.peg

10. Glycine oxidase (GLYO1), EC 1.4.3.19, 1.4.3.3
   Glycine + H2O + O2 => glyoxylate + Hydrogen peroxide + Ammonium  (cytosol)
   Genes: BTHUR0012_RS03860

11. tRNA uracil 4-sulfurtransferase (THII)
   Adenylyl-[ThiS protein] + S-sulfanylcysteine-[IscS protein] + NADPH <=> AMP + HS-[IscS protein] + NADP+ + Thiocarboxy-[ThiS protein]  (cytosol)
   Genes: 527028.3.5998_15.peg

12. thiazole phosphate synthesis (THZPSN)
   ATP + L-cysteine + 1-deoxy-D-xylulose 5-phosphate + L-tyrosine => 4-Hydroxy-benzyl alcohol + 4-Methyl-5-(2-phosphoethyl)-thiazole + L-alanine + AMP + CO2 + H2O + H+ + Diphosphate  (cytosol)
   Genes: unknown gene and BTHUR0012_RS03850 and (BTHUR0012_RS21560 or BTHUR0012_RS22320) and BTHUR0012_RS03845 and BTHUR0012_RS03855 and unknown gene

13. Thiamin Pyrophosphokinase (Ec 2.7.6.2) (TMDPK)
   ATP + Thiamin => AMP + H+ + Thiamine diphosphate  (cytosol)
   Genes: BTHUR0012_RS19305

14. thiaminase (TMN), EC 3.5.99.2
   H2O + Thiamin => 4-Amino-5-hydroxymethyl-2-methylpyrimidine + 4-Methyl-5-(2-hydroxyethyl)-thiazole + H+  (cytosol)
   Genes: BTHUR0012_RS12455

15. hydroxyethylthiazole kinase (HETZK), EC 2.7.1.50
   4-Methyl-5-(2-hydroxyethyl)-thiazole + ATP => 4-Methyl-5-(2-phosphoethyl)-thiazole + ADP + H+  (cytosol)
   Genes: BTHUR0012_RS02020